Lactobacillus casei strain P5 (Tjmoutinho/Lactobacillus): Fatty acid biosynthesis
Organism: Lacticaseibacillus casei
12 reactions and 5 genes.
The model file names no subsystems; reactions are grouped by the subsystem or pathway that their identifiers have in BiGG, VMH, KEGG or MetaCyc, so a group may be only a fragment of its pathway.

1. [Acyl-carrier-protein] acetyltransferase
   CoA + H+ + hexadecanoyl-acp <-> Palmitoyl-CoA + ACP  (cytosol)
   Genes: 1582__SBML_DOTgSBML_DOT__peg_._1885

2. Malonyl-CoA:[acyl-carrier-protein] S-malonyltransferase, EC 2.3.1.39, 2.3.1.85, 2.3.1.86
   H+ + Malonyl-CoA + ACP <-> CoA + Malonyl-acyl-carrierprotein-  (cytosol)
   Genes: 1582__SBML_DOTgSBML_DOT__peg_._1885

3. butyryl-[acyl-carrier protein]:malonyl-[acyl-carrier-protein] C-acyltransferase (decarboxylating), EC 2.3.1.179, 2.3.1.180, 2.3.1.41
   Butyryl-ACP + Malonyl-acyl-carrierprotein- -> CO2 + 3-Oxohexanoyl-[acp] + ACP  (cytosol)
   Genes: 1582__SBML_DOTgSBML_DOT__peg_._1883 and 1582__SBML_DOTgSBML_DOT__peg_._1888

4. acetyl-CoA:[acyl-carrier-protein] S-acetyltransferase, EC 2.3.1.179, 2.3.1.180, 2.3.1.38
   Acetyl-CoA + ACP <-> CoA + Acetyl-ACP  (cytosol)
   Genes: 1582__SBML_DOTgSBML_DOT__peg_._1883 and 1582__SBML_DOTgSBML_DOT__peg_._1888

5. Acyl-[acyl-carrier-protein]:malonyl-[acyl-carrier-protein] C-acyltransferase (decarboxylating), EC 2.3.1.179, 2.3.1.180, 2.3.1.41
   Malonyl-acyl-carrierprotein- + Acetyl-ACP -> CO2 + Acetoacetyl-ACP + ACP  (cytosol)
   Genes: 1582__SBML_DOTgSBML_DOT__peg_._1883 and 1582__SBML_DOTgSBML_DOT__peg_._1888

6. hexanoyl-[acyl-carrier protein]:malonyl-[acyl-carrier-protein] C-acyltransferase (decarboxylating), EC 2.3.1.179, 2.3.1.180, 2.3.1.41
   H+ + Hexanoyl-ACP + Malonyl-acyl-carrierprotein- -> CO2 + 3-oxooctanoyl-acp + ACP  (cytosol)
   Genes: 1582__SBML_DOTgSBML_DOT__peg_._1883 and 1582__SBML_DOTgSBML_DOT__peg_._1888

7. Decanoyl-[acyl-carrier protein]:malonyl-[acyl-carrier-protein] C-acyltransferase (decarboxylating), EC 2.3.1.179, 2.3.1.180, 2.3.1.41
   Decanoyl-ACP + Malonyl-acyl-carrierprotein- -> CO2 + 3-oxododecanoyl-acp + ACP  (cytosol)
   Genes: 1582__SBML_DOTgSBML_DOT__peg_._1883 and 1582__SBML_DOTgSBML_DOT__peg_._1888

8. dodecanoyl-[acyl-carrier-protein]:malonyl-[acyl-carrier-protein] C-acyltransferase (decarboxylating), EC 2.3.1.179, 2.3.1.180, 2.3.1.41
   Dodecanoyl-ACP + Malonyl-acyl-carrierprotein- -> CO2 + 3-oxotetradecanoyl-acp + ACP  (cytosol)
   Genes: 1582__SBML_DOTgSBML_DOT__peg_._1883 and 1582__SBML_DOTgSBML_DOT__peg_._1888

9. Tetradecanoyl-[acyl-carrier protein]:malonyl-[acyl-carrier-protein] C-acyltransferase (decarboxylating), EC 2.3.1.179, 2.3.1.180, 2.3.1.41
   Myristoyl-ACP + Malonyl-acyl-carrierprotein- -> CO2 + 3-oxohexadecanoyl-acp + ACP  (cytosol)
   Genes: 1582__SBML_DOTgSBML_DOT__peg_._1883 and 1582__SBML_DOTgSBML_DOT__peg_._1888

10. Octanoyl-[acyl-carrier protein]:malonyl-[acyl-carrier-protein] C-acyltransferase (decarboxylating), EC 2.3.1.179, 2.3.1.180, 2.3.1.41
   Octanoyl-ACP + Malonyl-acyl-carrierprotein- -> CO2 + 3-oxodecanoyl-acp + ACP  (cytosol)
   Genes: 1582__SBML_DOTgSBML_DOT__peg_._1883 and 1582__SBML_DOTgSBML_DOT__peg_._1888

11. Palmitate:CoA ligase (AMP-forming), EC 6.2.1.3
   ATP + CoA + Palmitate -> PPi + AMP + H+ + Palmitoyl-CoA  (cytosol)
   Genes: 1582__SBML_DOTgSBML_DOT__peg_._933

12. Acetyl-CoA:carbon-dioxide ligase (ADP-forming), EC 6.4.1.2
   ATP + Acetyl-CoA + H2CO3 <-> ADP + Phosphate + H+ + Malonyl-CoA  (cytosol)
   Genes: 1582__SBML_DOTgSBML_DOT__peg_._823